De Novo Triacylglycerol Biosynthesis TG(21:0/21:0/15:0) (SMP0026395, PW027270)

Organism: Homo sapiens
Category: Metabolic

Summary:
A triglyceride (TG, triacylglycerol, TAG, or triacylglyceride) is an ester derived from glycerol and three fatty acids. Triglycerides are the main constituents of body fat in humans and other animals, as well as vegetable fat. They are also present in the blood to enable the bidirectional transference of adipose fat and blood glucose from the liver, and are a major component of human skin oils. (Wikipedia) De novo biosynthesis of triglycerides is also known as the phosphatidic acid pathway, and it is mainly associated with the liver and adipose tissue. All membrane-localized enzymes are coloured dark green in the image. First, dihydroxyacetone phosphate (or glycerone phosphate) from glycolysis is used by the cytosolic enzyme glycerol-3-phosphate dehydrogenase [NAD(+)] to synthesize sn-glycerol 3-phosphate. Second, the mitochondrial outer membrane enzyme glycerol-3-phosphate acyltransferase esterifies an acyl-group to the sn-1 position of sn-glycerol 3-phosphate to form 1-acyl-sn-glycerol 3-phosphate (lysophosphatidic acid or LPA). The next three steps are localized to the endoplasmic reticulum membrane. The enzyme 1-acyl-sn-glycerol-3-phosphate acyltransferase converts LPA into phosphatidic acid (1,2-diacyl-sn-glycerol 3-phosphate) by esterifying an acyl-group to the sn-2 position of the glycerol backbone. Next, magnesium-dependent phosphatidate phosphatase catalyzes the conversion of phosphatidic acid into diacylglycerol. Last, the enzyme diacylglycerol O-acyltransferase synthesizes triacylglycerol from diacylglycerol and a fatty acyl-CoA.

Proteins:
Glycerol-3-phosphate acyltransferase 1, mitochondrial (GPAM, Q9HCL2); Glycerol-3-phosphate dehydrogenase [NAD(+)], cytoplasmic (GPD1, P21695); 1-acyl-sn-glycerol-3-phosphate acyltransferase alpha (AGPAT1, Q99943); Diacylglycerol O-acyltransferase 1 (DGAT1, O75907); Phosphatidate phosphatase LPIN1 (LPIN1, Q14693)

Metabolites:
Coenzyme A; DG(21:0/21:0/0:0); Dihydroxyacetone phosphate; Glycerol 3-phosphate; Heneicosanoyl-CoA; Hydrogen Ion; LPA(21:0/0:0); NAD; NADH; PA(21:0/21:0); Pentadecanoyl-CoA; Phosphate; TG(21:0/21:0/15:0); Water

Reactions:
1. NADH + Dihydroxyacetone phosphate + Hydrogen Ion => NAD + Glycerol 3-phosphate; catalysed by Glycerol-3-phosphate dehydrogenase [NAD(+)], cytoplasmic (GPD1)
2. Heneicosanoyl-CoA + Glycerol 3-phosphate => Coenzyme A + LPA(21:0/0:0); catalysed by Glycerol-3-phosphate acyltransferase 1, mitochondrial (GPAM)
3. Heneicosanoyl-CoA + LPA(21:0/0:0) => Coenzyme A + PA(21:0/21:0); catalysed by 1-acyl-sn-glycerol-3-phosphate acyltransferase alpha (AGPAT1)
4. Water + PA(21:0/21:0) => Phosphate + DG(21:0/21:0/0:0); catalysed by Phosphatidate phosphatase LPIN1 (LPIN1)
5. Pentadecanoyl-CoA + DG(21:0/21:0/0:0) => Coenzyme A + TG(21:0/21:0/15:0); catalysed by Diacylglycerol O-acyltransferase 1 (DGAT1)

Linked pathways:
Glycolysis via Dihydroxyacetone phosphate

References:
PMID 18238778, PMID 21873652, PMID 16214399, PMID 8944226, PMID 24549054, PMID 7772607, PMID 14702039, PMID 17974005